AGORA2 Campylobacter coli 1961, a genome-scale metabolic model of Campylobacter coli 1961: subsystems with one or two reactions

Benzoate degradation
- 2-Hydroxymuconate <=> 4-Oxalocrotonate in the cytosol. 4-oxalocrotonate tautomerase (EC 5.3.2.6), encoded by CCO67_RS06120.
- 2-Carboxy-2,5-dihydro-5-oxofuran-2-acetate + H+ => 5-Oxo-4,5-dihydrofuran-2-acetate + CO2 in the cytosol. 4-carboxymuconolactone decarboxylase (EC 4.1.1.44), encoded by trpC [WP_002780808.1].

Butanoate metabolism
- 2-Oxoglutarate + H+ + NADH <=> 2-hydroxyglutarate + NAD+ in the cytosol. 2-hydroxyglutarate dehydrogenase (EC 1.1.99.2), encoded by serA [WP_002781748.1].

Toluene degradation
- (Hydroxymethylphenyl)succinyl-CoA + NAD+ <=> Benzoylsuccinyl-CoA + H+ + NADH in the cytosol. (3S)-3-Hydroxyacyl-CoA:NAD+ oxidoreductase, encoded by WP_002792712.1.
- 4-Methylmuconolactone <=> 3-Methylmuconolactone in the cytosol. 4-Carboxymethyl-4-methylbut-2-en-1,4-olide methylmutase, encoded by WP_002784218.1.

Aminobenzoate degradation
- 4-hydroxybenzoate + H+ <=> CO2 + Phenol in the cytosol. 4 hydroxybenzoate carboxy lyase phenol forming, encoded by WP_002807477.1 or CCO67_RS03345 or FOC43_RS02045 [WP_002780656.1].
- Benzamide + H2O => benzoate + Ammonium in the cytosol. Acylamide aminohydrolase (EC 3.5.1.4), encoded by CCO67_RS02925 or CCO67_RS07565.

Plant polysaccharide degradation
- Apigenin 7-O-beta-D-glucoside + UDP-apiose <=> Apigenin 7-O-[beta-D-apiosyl-(1->2)-beta-D-glucoside] + H+ + UDP in the cytosol. UDP-apiose:apigenin 7-O-beta-D-glucoside 2-O-beta-D-apiofuranosyltransferase, encoded by CCO67_RS05115.

Steroid metabolism
- Acetyl-CoA + cortisol <=> CoA + Hydrocortisone acetate in the cytosol. Acetyl-CoA:cortisol O-acetyltransferase, encoded by cysE [WP_002780061.1].
- 25(S)-trihydroxycoprostanoyl-CoA + NAD+ <=> 3a,7a-Dihydroxy-5b-24-oxocholestanoyl-CoA + H+ + NADH in the cytosol. 3alpha,7alpha,24-trihydroxy-5beta-cholestanoyl-CoA oxidoreductase (NAD), encoded by WP_002792712.1.

Nucleotide salvage pathway
- Adenine + 5-Phospho-alpha-D-ribose 1-diphosphate => AMP + Diphosphate in the cytosol. Adenine Phosphoribosyltransferase (EC 2.4.2.7, 2.4.2.8), encoded by CCO67_RS05320 or apt [WP_002779611.1].
- 5-Phospho-alpha-D-ribose 1-diphosphate + uracil => Diphosphate + UMP in the cytosol. uracil phosphoribosyltransferase (EC 2.4.2.9), encoded by (CCO67_RS05445 or upp [WP_002788402.1]) and unknown gene.

Transport, extracellular
- Benzamide [extracellular space] <=> Benzamide [periplasm]. Benzamide diffusion extracellular to periplasm, no gene assigned.

C5-branched dibasic acid metabolism
- (3S)-Citryl-CoA <=> Acetyl-CoA + H+ + Oxaloacetate in the cytosol. (3S)-citryl-CoA oxaloacetate-lyase (acetyl-CoA-forming), encoded by CCO67_RS00770 or mltG [WP_002776077.1].

Squalene and cholesterol synthesis
- (R)-5-Diphosphomevalonate + ATP => ADP + CO2 + Isopentenyl diphosphate + phosphate in the cytosol. Diphosphomevalonate Decarboxylase, Cytosol, encoded by WP_002783662.1.
- Farnesyl diphosphate <=> alpha-Farnesene + Diphosphate in the cytosol. (2E,6E)-farnesyl-diphosphate diphosphate-lyase(alpha-farnesene-forming), encoded by CCO67_RS03695 or WP_002821835.1.

Starch and sucrose metabolism
- CTP + D-Glucose 1-phosphate + H+ <=> CDPglucose + Diphosphate in the cytosol. Glucose-1-phosphate cytidylyltransferase (EC 2.7.7.33), encoded by CCO67_RS02195 or WP_002799453.1.
- 2 Sucrose <=> 1F-beta-D-Fructosylsucrose + D-glucose in the cytosol. Sucrose:sucrose 1F-beta-D-fructosyltransferase, encoded by WP_002781883.1 or FOC43_RS00735 [WP_002785706.1] or CCO67_RS02695.

tRNA Charging
- L-Glutamyl-tRNA(Glu) + H+ + NADPH => L-Glutamate 1-semialdehyde + NADP+ + tRNA (Glu) in the cytosol. glutamyl-tRNA reductase (EC 1.2.1.70), encoded by WP_002776103.1 or CCO67_RS07050.
- ATP + L-glutamate + tRNA (Glu) => AMP + L-Glutamyl-tRNA(Glu) + Diphosphate in the cytosol. Glutamyl-tRNA synthetase (EC 6.1.1.17), encoded by CCO67_RS05455.

Taurine and hypotaurine metabolism
- L-cysteate(1-) + H+ => CO2 + Taurine in the cytosol. 3-Sulfoalanine Carboxy-Lyase (EC 4.1.1.15, 4.1.1.29), encoded by speA [WP_002776646.1] or CCO67_RS07975.
- L-arginine + Taurine <=> Ornithine + Taurocyamine in the cytosol. L-arginine:taurine amidinotransferase, encoded by FOC43_RS06105 [WP_002778066.1] or CCO67_RS06025.

Histone phosphorylation
- Protein serine <=> [Protein]-D-serine in the cytosol. [Protein]-L-serine epimerase, encoded by murI [WP_002778852.1] or CCO67_RS03785.
- ATP + Protein histidine => ADP + H+ + Protein N-pros-phosphohistidine in the cytosol. ATP:protein-L-histidine N(pi)-phosphotransferase, encoded by CCO67_RS08455 or FOC43_RS04170 [WP_002781587.1].

Nicotine degradation
- Methylitaconate <=> 2,3-Dimethylmaleate in the cytosol. Methylitaconate delta2-delta3-isomerase, encoded by FOC43_RS03075 [WP_002781375.1].

Limonene and pinene degradation
- cis-2-Methyl-5-isopropylhexa-2,5-dienal + H2O + NAD+ <=> cis-2-Methyl-5-isopropylhexa-2,5-dienoic acid + 2 H+ + NADH in the cytosol. cis-2-Methyl-5-isopropylhexa-2,5-dienal dehydrogenase, encoded by FOC43_RS02545 [WP_002779054.1] or CCO67_RS05030.
- H2O + NAD+ + trans-2-Methyl-5-isopropylhexa-2,5-dienal <=> 2 H+ + NADH + trans-2-Methyl-5-isopropylhexa-2,5-dienoic acid in the cytosol. trans-2-Methyl-5-isopropylhexa-2,5-dienal dehydrogenase, encoded by FOC43_RS02545 [WP_002779054.1] or CCO67_RS05030.

Naphthalene degradation
- 2-Methylnaphthalene + Fumarate => Naphthyl-2-methyl-succinic acid in the cytosol. Spore photoproduct lyase (EC 4.1.99.-), encoded by FOC43_RS01160 [WP_002777613.1].

Cyanoamino acid metabolism
- (Z)-Phenylacetaldehyde oxime <=> Benzyl cyanide + H2O in the cytosol. (Z)-phenylacetaldehyde-oxime hydro-lyase, encoded by FOC43_RS02950 [WP_002779590.1] or CCO67_RS00990.

Oxidative phosphorylation
- H2O + Diphosphate => H+ + 2 phosphate in the cytosol. Inorganic Diphosphatase (EC 3.6.1.1), encoded by ppa [WP_002776378.1] or CCO67_RS08665.

Carbon fixation in photosynthetic organisms
- H2O + Sedoheptulose 1,7-bisphosphate => phosphate + Sedoheptulose 7-phosphate in the cytosol. Sedoheptulose 1,7-bisphosphate 1-phosphohydrolase, encoded by CCO67_RS04425.

Isoquinoline alkaloid biosynthesis
- S-Adenosyl-L-methionine + Phospholipid olefinic fatty acid <=> S-Adenosyl-L-homocysteine + H+ + Phospholipid methylene fatty acid in the cytosol. S-Adenosyl-L-methionine:unsaturated-phospholipid methyltransferase, encoded by CCO67_RS05815.

Selenoamino acid metabolism
- ATP + H2O + Selenide => AMP + phosphate + Selenophosphate in the cytosol. Selenophosphate Synthase (EC 2.7.9.3), encoded by CCO67_RS05770.

Bile acid synthesis
- NAD+ + 5beta-cholestane-3alpha,7alpha,26-triol <=> H+ + NADH + 3alpha,7alpha-dihydroxy-5beta-cholestan-26-al in the cytosol. Alcohol Dehydrogenase Bile Acid Biosynthesis, encoded by CCO67_RS02045 or WP_002788731.1.